SRR9206303.asm1 (Gibbons-Lab/2021_microbiome_course_data): Amino acid metabolism: Valine, Leucine and Isoleucine biosynthesis
Organism: an organism or community that the file does not name
3 reactions and 2 genes.
The model file names no subsystems; reactions are grouped by the subsystem or pathway that their identifiers have in BiGG, VMH, KEGG or MetaCyc, so a group may be only a fragment of its pathway.

1. Acetolactate synthase (step 2) (ACLSb)
   2-(alpha-Hydroxyethyl)thiamine diphosphate + Pyruvate => (S)-2-Acetolactate + Thiamine diphosphate  (cytosol)
   Genes: k141_83_30

2. Ketol-acid reductoisomerase (KARI_1)
   (S)-2-Aceto-2-hydroxybutanoate => (R)-3-Hydroxy-3-methyl-2-oxopentanoate  (cytosol)
   Genes: k141_83_28

3. Ketol-acid reductoisomerase, (R)-2,3-Dihydroxy-3-methylpentanoate forming (KARI_23dhmp_1)
   (R)-3-Hydroxy-3-methyl-2-oxopentanoate + H+ + NADPH => (R)-2,3-Dihydroxy-3-methylpentanoate + NADP+  (cytosol)
   Genes: k141_83_28

Genes: k141_83_30, k141_83_28